1261063.4 (emmamglass/Gardnerella_Pangenome): Ubiquinone and other terpenoid-quinone biosynthesis
Organism: Gardnerella pickettii JCP8017B
7 reactions and 3 genes.
The model file names no subsystems; reactions are grouped by the subsystem or pathway that their identifiers have in BiGG, VMH, KEGG or MetaCyc, so a group may be only a fragment of its pathway.
Identifiers like limn:HKT17_03515 are KEGG genes, often of other species, which seem to stand in for this genome's matching genes.

- 2-Polyprenyl-6-methoxy-1,4-benzoquinone + S-Adenosyl-L-methionine <-> 2-Polyprenyl-3-methyl-6-methoxy-1,4-benzoquinone + S-Adenosyl-homocysteine + H+ in the cytosol. R08774 (EC 2.1.1.201), encoded by limn:HKT17_03515.
- 2dmmq7 + S-Adenosyl-L-methionine <-> mql7 + S-Adenosyl-homocysteine + H+ in the cytosol. S-Adenosyl-L-Methione:Demethylmenaquinone Methyltransferase (EC 2.1.1.163), encoded by limn:HKT17_03515.
- Demethylmenaquinol + S-Adenosyl-L-methionine <-> Menaquinol + S-Adenosyl-homocysteine + H+ in the cytosol. S-adenosyl-L-methione:demethylmenaquinol methyltransferase (EC 2.1.1.163), encoded by limn:HKT17_03515.
- 2-Octaprenyl-6-methoxy-1,4-benzoquinone + S-Adenosyl-L-methionine -> 2-Octaprenyl-3-methyl-6-methoxy-1,4-benzoquinone + S-Adenosyl-homocysteine + H+ in the cytosol. rxn03397_c (EC 2.1.1.201), encoded by limn:HKT17_03515.
- 1-4-Dihydroxy-2-naphthoate + Phytyl diphosphate -> Demethylphylloquinone + CO2 + PPi + 2 H+ in the cytosol. rxn04673 (EC 2.5.1.-), encoded by gvh:HMPREF9231_0993.
- Demethylphylloquinone + S-Adenosyl-L-methionine -> Vitamin K1 + S-Adenosyl-homocysteine + H+ in the cytosol. rxn04674 (EC 2.1.1.163), encoded by limn:HKT17_03515.
- L-Tyrosine + 2-Oxoglutarate <-> L-Glutamate + p-hydroxyphenylpyruvate in the cytosol. Tyrosine Transaminase (EC 2.6.1.1, 2.6.1.5, 2.6.1.57), encoded by gvg:HMPREF0421_21299.